Cardiolipin Biosynthesis CL(18:1(9Z)/22:6(4Z,7Z,10Z,13Z,16Z,19Z)/22:5(7Z,10Z,13Z,16Z,19Z)/20:4(5Z,8Z,11Z,14Z)) (PW218096)

Organism: Homo sapiens
Category: Metabolic

Reactions among these elements
1. Dihydroxyacetone phosphate + NADH => Glycerol 3-phosphate + NAD; catalysed by Glycerol-3-phosphate dehydrogenase [NAD(+)], cytoplasmic (GPD1)
2. Oleoyl-CoA + Glycerol 3-phosphate => Coenzyme A + LysoPA(18:1(9Z)/0:0); catalysed by Glycerol-3-phosphate acyltransferase (GPAM), glycerol-3-phosphate acyltransferase
3. LysoPA(18:1(9Z)/0:0) + Docosahexaenoyl-CoA => PA(18:1(9Z)/22:6(4Z,7Z,10Z,13Z,16Z,19Z)) + Coenzyme A; catalysed by 1-Acyl-sn-glycerol-3-phosphate acyltransferase epsilon (AGPAT5)
4. Cytidine triphosphate + PA(18:1(9Z)/22:6(4Z,7Z,10Z,13Z,16Z,19Z)) => Pyrophosphate + CDP-DG(18:1(9Z)/22:6(4Z,7Z,10Z,13Z,16Z,19Z)); catalysed by Phosphatidate cytidylyltransferase 2 (CDS2)
5. CDP-DG(18:1(9Z)/22:6(4Z,7Z,10Z,13Z,16Z,19Z)) + Glycerol 3-phosphate => PGP(18:1(9Z)/22:6(4Z,7Z,10Z,13Z,16Z,19Z)) + Cytidine monophosphate; catalysed by CDP-diacylglycerol--glycerol-3-phosphate 3-phosphatidyltransferase, mitochondrial (PGS1)

Proteins
Glycerol-3-phosphate dehydrogenase [NAD(+)], cytoplasmic (GPD1, P21695); 1-Acyl-sn-glycerol-3-phosphate acyltransferase epsilon (AGPAT5, Q9NUQ2); Phosphatidate cytidylyltransferase 2 (CDS2, O95674); CDP-diacylglycerol--glycerol-3-phosphate 3-phosphatidyltransferase, mitochondrial (PGS1, Q32NB8); Phosphatidylglycerophosphatase and protein-tyrosine phosphatase 1 (PTPMT1, Q8WUK0); Cardiolipin synthase (CRLS1, Q9UJA2); Glycerol-3-phosphate acyltransferase

Genes in the diagram
GPAM

Metabolites
CDP-DG(18:1(9Z)/22:6(4Z,7Z,10Z,13Z,16Z,19Z)); CDP-DG(22:5(7Z,10Z,13Z,16Z,19Z)/20:4(5Z,8Z,11Z,14Z)); Coenzyme A; Cytidine monophosphate; Cytidine triphosphate; Dihydroxyacetone phosphate; Docosahexaenoyl-CoA; Glycerol 3-phosphate; Hydrogen Ion; LysoPA(18:1(9Z)/0:0); NAD; NADH; Oleoyl-CoA; PA(18:1(9Z)/22:6(4Z,7Z,10Z,13Z,16Z,19Z)); PG(16:0/16:0); PGP(18:1(9Z)/22:6(4Z,7Z,10Z,13Z,16Z,19Z)); Phosphate; Pyrophosphate; Water

Description
Cardiolipin (CL) is an important component of the inner mitochondrial membrane where it constitutes about 20% of the total lipid composition. It is essential for the optimal function of numerous enzymes that are involved in mitochondrial energy metabolism (Wikipedia). Cardiolipin biosynthesis occurs mainly in the mitochondria, but there also exists an alternative synthesis route for CDP-diacylglycerol that takes place in the endoplasmic reticulum. This second route may supplement this pathway. All membrane-localized enzymes are coloured dark green in the image. First, dihydroxyacetone phosphate (or glycerone phosphate) from glycolysis is used by the cytosolic enzyme glycerol-3-phosphate dehydrogenase [NAD(+)] to synthesize sn-glycerol 3-phosphate. Second, the mitochondrial outer membrane enzyme glycerol-3-phosphate acyltransferase esterifies an acyl-group to the sn-1 position of sn-glycerol 3-phosphate to form 1-acyl-sn-glycerol 3-phosphate (lysophosphatidic acid or LPA). Third, the enzyme 1-acyl-sn-glycerol-3-phosphate acyltransferase converts LPA into phosphatidic acid (PA or 1,2-diacyl-sn-glycerol 3-phosphate) by esterifying an acyl-group to the sn-2 position of the glycerol backbone. PA is then transferred to the inner mitochondrial membrane to continue cardiolipin synthesis. Fourth, magnesium-dependent phosphatidate cytidylyltransferase catalyzes the conversion of PA into CDP-diacylglycerol. Fifth, CDP-diacylglycerol--glycerol-3-phosphate 3-phosphatidyltransferase synthesizes phosphatidylglycerophosphate (PGP). Sixth, phosphatidylglycerophosphatase and protein-tyrosine phosphatase dephosphorylates PGP to form phosphatidylglycerol (PG). Last, cardiolipin synthase catalyzes the synthesis of cardiolipin by transferring a phosphatidyl group from a second CDP-diacylglycerol to PG. It requires a divalent metal cation cofactor.

References
PMID 16678169, PMID 21173190, PMID 22409430, PMID 18238778, PMID 16460752